Reactions with no subsystem in Fusobacterium massiliense Marseille P2749
Subsystem of EMBL GEMs Fusobacterium massiliense Marseille P2749, a genome-scale metabolic model of Fusobacterium massiliense Marseille P2749. It holds 15 reactions and 8 genes.

1. Oxygen Independent coproporphyrinogen-III oxidase (CPPPGOAN2_1)
   2 S-Adenosyl-L-methionine + Coproporphyrinogen III + 2 NADPH + 2 Ferredoxin (oxidized form 4:2) -> 2 CO2 + 2 5'-Deoxyadenosine + 2 H+ + 2 L-Methionine + 2 NADP+ + Protoporphyrinogen IX + 2 Ferredoxin (reduced form 4:2)  (cytosol)
   Genes: WP_074017289.1

2. Pyruvate synthase (POR_2)
   CoA + Pyruvate + Ferredoxin (oxidized form 4:2) <-> Acetyl-CoA + CO2 + H+ + Ferredoxin (reduced form 4:2)  (cytosol)
   Genes: WP_074016785.1

3. Biomass reaction (Growth)
   0.000215957 10-Formyltetrahydrofolate + 0.497466 L-Alanine + 0.000215957 S-Adenosyl-L-methionine + 0.286451 L-Arginine + 0.233442 L-Asparagine + 0.233442 L-Aspartate + 52.4155 ATP + 0.00504062 Calcium + 0.00504062 Chloride + 0.000557809 CoA + 9.68419e-05 Co2+ + 0.129292 CTP + 0.000686609 Cu2+ + 0.0886878 L-Cysteine + 0.0253397 DATP + 0.0261638 DCTP + 0.0261638 DGTP + 0.0253397 DTTP + 0.000215957 FAD + 0.00650293 Fe2+ + 0.00756142 Fe3+ + 0.254849 L-Glutamine + 0.254849 L-Glutamate + 0.59329 Glycine + 0.208303 GTP + 47.0666 H2O + 0.0917461 L-Histidine + 0.281354 L-Isoleucine + 0.189029 Potassium + 0.436303 L-Leucine + 0.332324 L-Lysine + 0.148832 L-Methionine + 0.00840103 Magnesium + 0.000215957 5,10-Methylenetetrahydrofolate + 0.000669178 Mn2+ + 9.68419e-05 Menaquinol 8 + 0.00177318 NAD+ + 0.000432883 NADP+ + 0.179414 L-Phenylalanine + 0.214074 L-Proline + 0.000215957 Pyridoxal 5'-phosphate + 0.000215957 Riboflavin + 0.208977 L-Serine + 0.004201 Sulfate + 0.000215957 5,6,7,8-Tetrahydrofolate + 0.000215957 Thiamine diphosphate + 0.245675 L-Threonine + 0.0550478 L-Tryptophan + 0.133541 L-Tyrosine + 0.0968419 Undecaprenyl-diphospho-N-acetylmuramoyl-(N-acetylglucosamine)-L-ala-D-glu-meso-2,6-diaminopimeloyl-D-ala-D-ala + 0.139553 UTP + 0.409798 L-Valine + 0.000330231 Zinc -> 52.2462 ADP + 52.2462 H+ + 52.242 Phosphate + 0.749462 Diphosphate  (cytosol)

4. Cystathionine b synthase (CYSTS_2)
   L-Homocysteine + L-Serine -> H2O + L Cystathionine  (cytosol)

5. Cystathionine g lyase (CYSTGL_1)
   H2O + L Cystathionine -> 2-Oxobutanoate + L-Cysteine + Ammonium  (cytosol)
   Genes: WP_074017042.1

6. SCYSSL (SCYSSL_1)
   2 Reduced glutathione + S-Sulfo-L-cysteine <-> L-Cysteine + Oxidized glutathione + H+ + Sulfite  (cytosol)

7. LL-diaminopimelate aminotransferase (DAPNH4T), EC 2.6.1.83
   LL-2,6-Diaminoheptanedioate + 2-Oxoglutarate -> L-Glutamate + H+ + H2O + 2,3,4,5-Tetrahydrodipicolinate  (cytosol)

8. 3 hydroxyacyl CoA dehydratase  3 hydroxydodecanoyl CoA (ECOAH5_2)
   (S)-3-Hydroxydodecanoyl-CoA <-> H2O + Trans Dodec 2 enoyl CoA  (cytosol)
   Genes: WP_074016080.1

9. Flavodoxin reductase (NADPH) (FLDR), EC 1.19.1.1, 1.19.1.
   H+ + NADPH + Flavodoxin (oxidized) - obsolete -> NADP+ + Flavodoxin (reduced) - obsolete  (cytosol)

10. 3 hydroxyacyl CoA dehydrogenase  acetoacetyl CoA (HACD1_2)
   Acetoacetyl-CoA + H+ + NADH <-> NAD+ + S 3 Hydroxybutyryl CoA  (cytosol)
   Genes: WP_074016081.1

11. 3 hydroxyacyl CoA dehydratase  3 hydroxybutanoyl CoA (ECOAH1_2)
   S 3 Hydroxybutyryl CoA <-> Crotonoyl-CoA + H2O  (cytosol)
   Genes: WP_074016080.1

12. IMP cyclohydrolase (ICH), EC 3.5.4.10
   5-Formamido-1-(5-phospho-D-ribosyl)imidazole-4-carboxamide -> H2O + IMP  (cytosol)

13. Acetohydroxy acid isomeroreductase (KARA1i), EC 1.1.1.86
   (S)-2-Acetolactate + H+ + NADPH -> (R)-2,3-Dihydroxy-3-methylbutanoate + NADP+  (cytosol)
   Genes: WP_074016527.1

14. Nicotinate phosphoribosyltransferase (NCTPPRT)
   Nicotinate D-ribonucleotide + Diphosphate <-> H+ + Nicotinate + 5-Phospho-alpha-D-ribose 1-diphosphate  (cytosol)

15. NADH oxidase (NOX), EC 1.6.3.3
   H+ + NADH + O2 -> Hydrogen peroxide + NAD+  (cytosol)
   Genes: WP_074017250.1 and WP_074017347.1